Pathway: Oxidative phosphorylation - Streptococcus sp. KHUD_015
KEGG pathway stku00190
Organism: Streptococcus sp. KHUD_015
The steps and any description are KEGG's general ones. This genome's genes are matched to them by orthology.
Only part of this genome's gene assignments is listed here.
Class: Metabolism > Energy metabolism

## Genes
atpA (ACORHU_05975): F-type H+/Na+-transporting ATPase subunit alpha [K02111; EC 7.1.2.2, 7.2.2.1]

## Modules complete in this genome
F-type ATPase, prokaryotes and chloroplasts (M00157)
